Glyoxylate and dicarboxylate metabolism in Fusobacterium varium ATCC 27725
Subsystem of 469618.10 (emmamglass/PATHGENN), a genome-scale metabolic model of Fusobacterium varium ATCC 27725. It holds 8 reactions and 13 genes.
The model file names no subsystems; reactions are grouped by the subsystem or pathway that their identifiers have in BiGG, VMH, KEGG or MetaCyc, so a group may be only a fragment of its pathway.
The model names genes by KEGG entries, such as ful:C4N20_10240. These are probably homologs, not this organism's own genes.

1. (3R)-3-Hydroxybutanoyl-CoA hydro-lyase, EC 4.2.1.55
   (R)-3-Hydroxybutanoyl-CoA <-> H2O + Crotonyl-CoA  (cytosol)
   Genes: ful:C4N20_10240 or ful:C4N20_13620 or ipo:Ilyop_0277

2. (S)-2-Hydroxy-Acid Oxidase, EC 1.1.3.15
   Glycolate + O2 -> Glyoxalate + H2O2  (cytosol)
   Genes: bts:Btus_1991

3. 2-Keto-4-Hydroxyglutaric Aldolase, EC 4.1.3.16, 4.1.3.42
   4-Hydroxy-2-oxoglutarate <-> Pyruvate + Glyoxalate  (cytosol)
   Genes: fva:FV113G1_30070 or fva:FV113G1_10180

4. Glyoxylate Reductase (Nadp+), EC 1.1.1.26, 1.1.1.79
   NADP + Glycolate <-> NADPH + Glyoxalate + H+  (cytosol)
   Genes: halu:HUG12_08345

5. Glycolate dehydrogenase (NAD), EC 1.1.1.26, 1.1.1.29, 1.1.99.14
   NAD + Glycolate <-> NADH + Glyoxalate + H+  (cytosol)
   Genes: ful:C4N20_09855

6. 1,2-Ethanediol:Nad+ Oxidoreductase, EC 1.1.1.77
   1,2-Ethanediol + NAD <-> NADH + H+ + Glycolaldehyde  (cytosol)
   Genes: roc:HF520_02765

7. Formyltetrahydrofolate Hydrolase, EC 3.5.1.10
   H2O + 10-Formyltetrahydrofolate <-> Formate + H+ + Tetrahydrofolate  (cytosol)
   Genes: hae:halTADL_3051

8. Nad+ Oxidoreductase, EC 1.17.1.9, 1.2.1.2
   NAD + Formate -> NADH + CO2  (cytosol)
   Genes: hfr:G5S34_08190 or sul:SYO3AOP1_0029 or tos:Theos_1375